Folate metabolism in Streptococcus parauberis KCTC 11537
Subsystem of AGORA 1.03 Streptococcus parauberis KCTC 11537, a genome-scale metabolic model of Streptococcus parauberis KCTC 11537. It holds 28 reactions and 23 genes.

- 7,8-dihydroneopterin 3-triphosphate(4-) + 3 H2O => Dihydroneopterin + 2 H+ + 3 phosphate in the cytosol. alkaline phosphatase (Dihydroneopterin) (EC 3.1.3.1), encoded by g.3766.peg.1240.
- Dihydroneopterin => 2-Amino-4-hydroxy-6-hydroxymethyl-7,8-dihydropteridine + glycolaldehyde in the cytosol. dihydroneopterin aldolase, encoded by g.3766.peg.2234.
- 2-Amino-4-hydroxy-6-hydroxymethyl-7,8-dihydropteridine + 4-Aminobenzoate => Dihydropteroate + H2O in the cytosol. dihydropteroate synthase, encoded by g.3766.peg.2115.
- ATP + Dihydropteroate + L-glutamate(1-) => ADP + 7,8-Dihydrofolate + H+ + phosphate in the cytosol. dihydrofolate synthase (EC 6.3.2.12, 6.3.2.17), encoded by 936154.3.peg.637 or 936154.3.peg.720.
- 7,8-Dihydrofolate + NADP+ <=> Folate + NADPH in the cytosol. dihydrofolate reductase, encoded by g.3766.peg.2275 or g.3766.peg.2103.
- 7,8-Dihydrofolate + H+ + NADPH <=> NADP+ + 5,6,7,8-Tetrahydrofolate in the cytosol. Dihydrofolate Reductase (EC 1.5.1.3), encoded by 936154.3.peg.697 or 936154.3.peg.790.
- ATP + 4 L-glutamate(1-) + 5,6,7,8-Tetrahydrofolate => pentaglutamyl folate (THF) + ADP + 3 H2O + H+ + phosphate in the cytosol. Folylpolyglutamate Synthetase, encoded by 936154.3.peg.637 or 936154.3.peg.720.
- ATP + L-glutamate(1-) + 5,6,7,8-Tetrahydrofolate => ADP + H+ + phosphate + Tetrahydrofolyl-[Glu](2) in the cytosol. TetrahydrofolateL-glutamate gamma-ligase (ADP-forming) (EC 6.3.2.17), encoded by (g.3766.peg.1129 or g.3766.peg.2080) and (g.3766.peg.1129 or g.3766.peg.2080).
- ATP + Formate + 5,6,7,8-Tetrahydrofolate => 10-Formyltetrahydrofolate + ADP + phosphate in the cytosol. Formate-Tetrahydrofolate Ligase, encoded by g.3766.peg.2170 or g.3766.peg.1076.
- 10-Formyltetrahydrofolate + ATP + 4 L-glutamate(1-) => 10-formyltetrahydrofolate-[Glu](5) + ADP + 3 H2O + H+ + phosphate in the cytosol. Folylpolyglutamate Synthetase (10Fthf), encoded by (g.3766.peg.1129 or g.3766.peg.2080) and (g.3766.peg.1129 or g.3766.peg.2080).
- H2O + 5,10-Methenyltetrahydrofolate <=> 10-Formyltetrahydrofolate + H+ in the cytosol. Methenyltetrahydrofolate Cyclohydrolase (EC 1.5.1.15, 3.5.4.9), encoded by (g.3766.peg.2170 or g.3766.peg.1076) or (g.3766.peg.143 and g.3766.peg.143).
- 5-Formiminotetrahydrofolate + L-glutamate(1-) <=> N-Formimidoyl-L-glutamate + H+ + 5,6,7,8-Tetrahydrofolate in the cytosol. Glutamate formiminotransferase (EC 2.1.2.5) @ Glutamate formyltransferase, encoded by g.3766.peg.1971 or g.3766.peg.795.
- Glycine + NAD+ + 5,6,7,8-Tetrahydrofolate => CO2 + 5,10-Methylenetetrahydrofolate + NADH + Ammonium in the cytosol. Glycine Cleavage System (EC 1.4.4.2, 1.8.1.4, 2.1.2.10), encoded by g.3766.peg.1024.
- 5,10-Methylenetetrahydrofolate + NADP+ <=> 5,10-Methenyltetrahydrofolate + NADPH in the cytosol. Methylenetetrahydrofolate Dehydrogenase (NADP) (EC 1.5.1.5), encoded by g.3766.peg.143 and g.3766.peg.143.
- 5-formyltetrahydrofolate(2-) + H+ <=> H2O + 5,10-Methenyltetrahydrofolate in the cytosol. aminomethyltransferase, encoded by g.3766.peg.1024.
- 5,10-Methylenetetrahydrofolate + NAD+ <=> 5,10-Methenyltetrahydrofolate + NADH in the cytosol. Methylenetetrahydrofolate Dehydrogenase (NAD) (EC 1.5.1.15), no gene assigned.
- 5-Methyltetrahydrofolate + NAD+ <=> 2 H+ + 5,10-Methylenetetrahydrofolate + NADH in the cytosol. 5-Methyltetrahydrofolate:NAD+ Oxidoreductase / Ec:1.5.1.20, encoded by unknown gene.
- 2-Amino-4-hydroxy-6-hydroxymethyl-7,8-dihydropteridine + ATP => 2-Amino-4-hydroxy-6-hydroxymethyl-7,8-dihydropteridine diphosphate + AMP + H+ in the cytosol. 2-amino-4-hydroxy-6-hydroxymethyldihydropteridine diphosphokinase, encoded by g.3766.peg.2197.
- 2-Amino-4-hydroxy-6-hydroxymethyl-7,8-dihydropteridine diphosphate + 4-Aminobenzoate => Dihydropteroate + Diphosphate in the cytosol. dihydropteroate synthase (EC 2.5.1.15), encoded by g.3766.peg.2115.
- Dihydroneopterin => 6-hydroxymethyl dihydropterin + glycolaldehyde in the cytosol. dihydroneopterin aldolase, encoded by 936154.3.peg.723.
- 6-hydroxymethyl dihydropterin + ATP => 6-hydroxymethyl-dihydropterin pyrophosphate + AMP + H+ in the cytosol. 6-hydroxymethyl-dihydropterin pyrophosphokinase (EC 2.7.6.3), encoded by 936154.3.peg.724.
- 4-Aminobenzoate + 6-hydroxymethyl-dihydropterin pyrophosphate => Dihydropteroate + Diphosphate in the cytosol. dihydropteroate synthase (EC 2.5.1.15), encoded by 936154.3.peg.722.
- 5-Formiminotetrahydrofolate + 2 H+ => 5,10-Methenyltetrahydrofolate + Ammonium in the cytosol. formimidoyltransferase cyclodeaminase (EC 4.3.1.4), no gene assigned.
- 5-formyltetrahydrofolate(2-) + ATP => ADP + 5,10-Methenyltetrahydrofolate + phosphate in the cytosol. 5-Formethyltetrahydrofolate Cyclo-Ligase (EC 6.3.3.2), encoded by g.3766.peg.1893.
- GTP + H2O => Formamidopyrimidine nucleoside triphosphate in the cytosol. GTP 7, 8-8, 9-Dihydrolase (EC 3.5.4.16), encoded by g.3766.peg.2140.
- Formamidopyrimidine nucleoside triphosphate + H2O => 2,5-Diaminopyrimidine nucleoside triphosphate + Formate + H+ in the cytosol. Formamidopyrimidine Nucleoside Triphosphate 7, 8-8, 9-Dihydrolase (EC 3.5.4.16), encoded by g.3766.peg.2140.
- 2,5-Diaminopyrimidine nucleoside triphosphate => 2,5-Diamino-6-(5-triphosphoryl-3,4-trihydroxy-2-oxopentyl)- amino-4-oxopyrimidine in the cytosol. GTP 7, 8-8, 9-Dihydrolase (EC 3.5.4.16), encoded by g.3766.peg.2140.
- 7,8-dihydroneopterin 3-triphosphate(4-) + H2O => 2,5-Diamino-6-(5-triphosphoryl-3,4-trihydroxy-2-oxopentyl)- amino-4-oxopyrimidine in the cytosol. 2-Amino-4-Hydroxy-6- (Erythro-1, 2, 3-Trihydroxypropyl) Dihydropteridine Triphosphate 7, 8-8, 9-Dihydrolase (EC 3.5.4.16), encoded by g.3766.peg.2140.

Genes: g.3766.peg.1240, g.3766.peg.2275, g.3766.peg.2103, 936154.3.peg.697, 936154.3.peg.790, 936154.3.peg.637, 936154.3.peg.720, g.3766.peg.2234, 936154.3.peg.723, g.3766.peg.2115, 936154.3.peg.722, g.3766.peg.1024, g.3766.peg.1129, g.3766.peg.2080, g.3766.peg.1893, g.3766.peg.2170, g.3766.peg.1076, g.3766.peg.1971, g.3766.peg.795, g.3766.peg.2197, 936154.3.peg.724, g.3766.peg.143, g.3766.peg.2140